A KEGG organism pathway
Organism: Peribacillus sp. S4 (Prokaryotes > Bacteria > Bacilli > Peribacillus)
Genes are placed on KEGG's reference pathway by orthology. The organism may not use every step.
Only part of this genome's gene assignments is listed here.

## Reactions
- 2-Oxo-3-hydroxy-4-phosphobutanoate <=> O-Phospho-4-hydroxy-L-threonine. O-Phospho-4-hydroxy-L-threonine + 2-Oxoglutarate <=> 2-Oxo-3-hydroxy-4-phosphobutanoate + L-Glutamate (R05085, EC 2.6.1.52). Catalysed by phosphoserine aminotransferase: serC (ACJ9PY_05880).
- D-Ribose 5-phosphate + D-Glyceraldehyde 3-phosphate + L-Glutamine => Pyridoxal phosphate. D-Ribose 5-phosphate + D-Glyceraldehyde 3-phosphate + L-Glutamine <=> Pyridoxal phosphate + L-Glutamate + 3 H2O + Orthophosphate (R10089, EC 4.3.3.6). Catalysed by pyridoxal 5'-phosphate synthase pdxS subunit: pdxS (ACJ9PY_13310); pyridoxal 5'-phosphate synthase pdxT subunit: pdxT (ACJ9PY_13305).
- O-Phospho-4-hydroxy-L-threonine => 4-Hydroxy-L-threonine. O-Phospho-4-hydroxy-L-threonine + H2O <=> 4-Hydroxy-L-threonine + Orthophosphate (R05086, EC 4.2.3.1). Catalysed by threonine synthase: thrC (ACJ9PY_24725).

This pathway is Vitamin B6 metabolism - Peribacillus sp. S4.
KEGG pathway pers00750
Class: Metabolism > Metabolism of cofactors and vitamins

## Modules complete in this genome
- Pyridoxal phosphate biosynthesis, R5P + glyceraldehyde-3P + glutamine => pyridoxal-P (M00916)
